One subsystem of 23974 (SBRG/Pseudomonas_putida_GEMs), a genome-scale metabolic model of an organism or community that the file does not name: 34 reactions and 18 genes.
The model file names no subsystems; reactions are grouped by the subsystem or pathway that their identifiers have in BiGG, VMH, KEGG or MetaCyc, so a group may be only a fragment of its pathway.

- L-alanine-L-glutamate + H2O → L-Alanine + L-Glutamate in the cytosol. L alanyl gamma L glutamate peptidase (EC 3.4.13.18), encoded by PP_0980 or PP_2017.
- H2O + Two disacharide linked murein units, tripeptide crosslinked tetrapeptide (A2pm->D-ala) (middle of chain) → Two linked disacharide tetrapeptide and tripeptide murein units (uncrosslinked, middle of chain) in the compartment p. murein D D endopeptidase murein3px4p periplasm, encoded by PP_2098 or PP_3794.
- Two linked disacharide tetrapeptide and tripeptide murein units (uncrosslinked, middle of chain) → N-Acetyl-D-glucosamine(anhydrous)N-Acetylmuramyl-tripeptide + N-Acetyl-D-glucosamine(anhydrous)N-Acetylmuramyl-tetrapeptide in the compartment p. murein lytic transglycosylase murein4p3p periplasm, encoded by PP_4805 or PP_4971 or PP_2130.
- N-Acetyl-D-glucosamine(anhydrous)N-Acetylmuramyl-tripeptide + H2O → L-alanine-D-glutamate-meso-2,6-diaminoheptanedioate + N-Acetyl-D-glucosamine(anhydrous)N-Acetylmuramic acid in the compartment p. N Acetyl D glucosamine anhydrous N Acetylmuramyl tripeptide amidase periplasm, encoded by PP_4897.
- L-alanine-D-glutamate-meso-2,6-diaminoheptanedioate [compartment p] + ATP [cytosol] + H2O [cytosol] → L-alanine-D-glutamate-meso-2,6-diaminoheptanedioate [cytosol] + ADP [cytosol] + H+ [cytosol] + Phosphate [cytosol]. Tripeptide (LalaDgluMdap) transport via ABC system (periplasm), encoded by PP_4147 or PP_4148 or PP_4149 or PP_4150.
- L-alanine-D-glutamate-meso-2,6-diaminoheptanedioate + ATP + UDP-N-acetylmuramate → ADP + H+ + Phosphate + UDP-N-acetylmuramoyl-L-alanyl-D-gamma-glutamyl-meso-2,6-diaminopimelate in the cytosol. UDP N acetylmuramateL alanyl gamma D glutamyl meso diaminopimelate ligase, encoded by PP_0547. MetaNetX MNXR105115.
- N-Acetyl-D-glucosamine(anhydrous)N-Acetylmuramic acid [compartment p] + H+ [compartment p] → N-Acetyl-D-glucosamine(anhydrous)N-Acetylmuramic acid [cytosol] + H+ [cytosol]. GlcNAc anhMurNAc transport in via proton symport periplasm, encoded by PP_1355.
- N-Acetyl-D-glucosamine(anhydrous)N-Acetylmuramic acid + H2O → N-Acetyl-D-glucosamine + 1,6-anhydrous-N-Acetylmuramate in the cytosol. N Acetyl D glucosamine anhydrous N Acetylmuramyl beta 1 4 N acetylglucosaminidase, encoded by PP_2145.
- 1,6-anhydrous-N-Acetylmuramate + ATP + H2O → N-acetylmuramate 6-phosphate + ADP + H+ in the cytosol. 1 6 anhydrous N Acetylmuramate kinase, encoded by 12633_00469.
- N-Acetyl-D-glucosamine(anhydrous)N-Acetylmuramyl-tripeptide [compartment p] + H+ [compartment p] → N-Acetyl-D-glucosamine(anhydrous)N-Acetylmuramyl-tripeptide [cytosol] + H+ [cytosol]. GlcNAc anhMurNAc tripeptide transport in via proton symport periplasm, encoded by PP_1355.
- N-Acetyl-D-glucosamine(anhydrous)N-Acetylmuramyl-tripeptide + H2O → L-alanine-D-glutamate-meso-2,6-diaminoheptanedioate + N-Acetyl-D-glucosamine(anhydrous)N-Acetylmuramic acid in the cytosol. N Acetyl D glucosamine anhydrous N Acetylmuramyl tripeptide amidase, encoded by PP_0789.
- N-Acetyl-D-glucosamine(anhydrous)N-Acetylmuramyl-tripeptide + H2O → N-Acetyl-D-glucosamine + 1,6-anhydrous-N-Acetylmuramyl-tripeptide in the cytosol. N Acetyl D glucosamine anhydrous N Acetylmuramyl tripeptide beta 1 4 N acetylglucosaminidase, encoded by PP_2145.
- 1,6-anhydrous-N-Acetylmuramyl-tripeptide + H2O → L-alanine-D-glutamate-meso-2,6-diaminoheptanedioate + 1,6-anhydrous-N-Acetylmuramate in the cytosol. anhydrous N Acetylmuramyl tripeptide amidase, encoded by PP_0789.
- N-Acetyl-D-glucosamine(anhydrous)N-Acetylmuramyl-tetrapeptide + H2O → L-alanine-D-glutamate-meso-2,6-diaminoheptanedioate-D-alanine + N-Acetyl-D-glucosamine(anhydrous)N-Acetylmuramic acid in the compartment p. N Acetyl D glucosamine anhydrous N Acetylmuramyl tetrapeptide amidase periplasm, encoded by PP_4897.
- L-alanine-D-glutamate-meso-2,6-diaminoheptanedioate-D-alanine + H2O → L-alanine-D-glutamate-meso-2,6-diaminoheptanedioate + D-Alanine in the compartment p. tetrapeptide L D carboxypeptidase periplasm, no gene assigned.
- L-alanine-D-glutamate-meso-2,6-diaminoheptanedioate-D-alanine [compartment p] + ATP [cytosol] + H2O [cytosol] → L-alanine-D-glutamate-meso-2,6-diaminoheptanedioate-D-alanine [cytosol] + ADP [cytosol] + H+ [cytosol] + Phosphate [cytosol]. Tetrapeptide (LalaDgluMdapDala) transport via ABC system (periplasm), encoded by PP_4147 or PP_4148 or PP_4149 or PP_4150.
- L-alanine-D-glutamate-meso-2,6-diaminoheptanedioate-D-alanine + H2O → L-alanine-D-glutamate-meso-2,6-diaminoheptanedioate + D-Alanine in the cytosol. tetrapeptide L D carboxypeptidase, encoded by PP_4799. MetaNetX MNXR105116.
- L-alanine-D-glutamate-meso-2,6-diaminoheptanedioate-D-alanine + ATP + UDP-N-acetylmuramate → ADP + H+ + Phosphate + UDP-N-acetylmuramoyl-L-alanyl-D-gamma-glutamyl-meso-2,6-diaminopimelate-D-alanine in the cytosol. UDP N acetylmuramateL alanyl gamma D glutamyl meso diaminopimelate D alanine ligase, encoded by PP_0547.
- H2O + UDP-N-acetylmuramoyl-L-alanyl-D-gamma-glutamyl-meso-2,6-diaminopimelate-D-alanine → D-Alanine + UDP-N-acetylmuramoyl-L-alanyl-D-gamma-glutamyl-meso-2,6-diaminopimelate in the cytosol. UDP N acetylmuramoyl L alanyl D gamma glutamyl meso 2 6 diaminopimelate D alanine L D carboxypeptidase, encoded by PP_4799. MetaNetX MNXR105116.
- N-Acetyl-D-glucosamine(anhydrous)N-Acetylmuramyl-tetrapeptide + H2O → D-Alanine + N-Acetyl-D-glucosamine(anhydrous)N-Acetylmuramyl-tripeptide in the compartment p. N Acetyl D glucosamine anhydrous N Acetylmuramyl tetrapeptide L D carboxypeptidase periplasmic, no gene assigned.
- N-Acetyl-D-glucosamine(anhydrous)N-Acetylmuramyl-tetrapeptide [compartment p] + H+ [compartment p] → N-Acetyl-D-glucosamine(anhydrous)N-Acetylmuramyl-tetrapeptide [cytosol] + H+ [cytosol]. GlcNAc anhMurNAc tetrapeptide transport in via proton symport periplasm, encoded by PP_1355.
- N-Acetyl-D-glucosamine(anhydrous)N-Acetylmuramyl-tetrapeptide + H2O → L-alanine-D-glutamate-meso-2,6-diaminoheptanedioate-D-alanine + N-Acetyl-D-glucosamine(anhydrous)N-Acetylmuramic acid in the cytosol. N Acetyl D glucosamine anhydrous N Acetylmuramyl tetrapeptide amidase, encoded by PP_0789.
- N-Acetyl-D-glucosamine(anhydrous)N-Acetylmuramyl-tetrapeptide + H2O → D-Alanine + N-Acetyl-D-glucosamine(anhydrous)N-Acetylmuramyl-tripeptide in the cytosol. N Acetyl D glucosamine anhydrous N Acetylmuramyl tetrapeptide L D carboxypeptidase, encoded by PP_4799.
- N-Acetyl-D-glucosamine(anhydrous)N-Acetylmuramyl-tetrapeptide + H2O → N-Acetyl-D-glucosamine + 1,6-anhydrous-N-Acetylmuramyl-tetrapeptide in the cytosol. N Acetyl D glucosamine anhydrous N Acetylmuramyl tetrapeptide beta 1 4 N acetylglucosaminidase, encoded by PP_2145.
- 1,6-anhydrous-N-Acetylmuramyl-tetrapeptide + H2O → L-alanine-D-glutamate-meso-2,6-diaminoheptanedioate-D-alanine + 1,6-anhydrous-N-Acetylmuramate in the cytosol. anhydrous N Acetylmuramyl tetrapeptide amidase, encoded by PP_0789.
- 1,6-anhydrous-N-Acetylmuramyl-tetrapeptide + H2O → D-Alanine + 1,6-anhydrous-N-Acetylmuramyl-tripeptide in the cytosol. anhydrous N Acetylmuramyl tetrapeptide L D carboxypeptidase, encoded by PP_4799.
- H2O + Two disacharide linked murein units, pentapeptide crosslinked tetrapeptide (A2pm->D-ala) (middle of chain) → Two linked disacharide pentapeptide and tetrapeptide murein units (uncrosslinked, middle of chain) in the compartment p. murein D D endopeptidase murein5px4p periplasm, encoded by PP_2098 or PP_3794.
- H2O + Three disacharide linked murein units (tetrapeptide crosslinked tetrapeptide (A2pm->D-ala) & tetrapeptide corsslinked tetrapeptide (A2pm->D-ala)) (middle of chain) → Three disacharide linked murein units (tetrapeptide crosslinked tetrapeptide (A2pm->D-ala), one uncrosslinked tetrapaptide) (middle of chain) in the compartment p. murein D D endopeptidase murein4px4px4p periplasm, encoded by PP_2098 or PP_3794.
- Three disacharide linked murein units (tetrapeptide crosslinked tetrapeptide (A2pm->D-ala), one uncrosslinked tetrapaptide) (middle of chain) → N-Acetyl-D-glucosamine(anhydrous)N-Acetylmuramyl-tetrapeptide + Two disacharide linked murein units, tetrapeptide corsslinked tetrapeptide (A2pm->D-ala) (middle of chain) in the compartment p. murein lytic transglycosylase murein4px4p4p periplasm, encoded by PP_4805 or PP_4971 or PP_2130.
- H2O + Two disacharide linked murein units, tetrapeptide corsslinked tetrapeptide (A2pm->D-ala) (middle of chain) → Two linked disacharide tetrapeptide murein units (uncrosslinked, middle of chain) in the compartment p. murein D D endopeptidase murein4px4p periplasm, encoded by PP_2098 or PP_3794.
- Two linked disacharide tetrapeptide murein units (uncrosslinked, middle of chain) → 2 N-Acetyl-D-glucosamine(anhydrous)N-Acetylmuramyl-tetrapeptide in the compartment p. murein lytic transglycosylase murein4p4p periplasm, encoded by PP_4805 or PP_2130 or PP_4971.
- H2O + Two disacharide linked murein units, tripeptide crosslinked tripeptide (A2pm->A2pm) (middle of chain) → Two linked disacharide tripeptide murein units (uncrosslinked, middle of chain) in the compartment p. murein L D endopeptidase murein3px3p periplasm, no gene assigned.
- Two linked disacharide tripeptide murein units (uncrosslinked, middle of chain) → 2 N-Acetyl-D-glucosamine(anhydrous)N-Acetylmuramyl-tripeptide in the compartment p. murein lytic transglycosylase murein3p3p periplasm, encoded by PP_4805 or PP_4971 or PP_2130.
- H2O + Two disacharide linked murein units, pentapeptide corsslinked tripeptide (A2pm->A2pm) (middle of chain) → Two linked disacharide pentapeptide and tripeptide murein units (uncrosslinked, middle of chain) in the compartment p. murein L D endopeptidase murein5px3p periplasm, no gene assigned.

Genes: PP_4799, PP_0789, PP_4897, PP_2145, PP_1355, 12633_00469, PP_0980, PP_2017, PP_2098, PP_3794, PP_4805, PP_2130, PP_4971, PP_0547, PP_4147, PP_4148, PP_4149, PP_4150

Subsystem: Murein Recycling